Lactobacillus parabuchneri strain IPLA 11122 (Tjmoutinho/Lactobacillus): superpathway of chorismate metabolism
Organism: Lentilactobacillus parabuchneri
3 reactions and 1 gene.
The model file names no subsystems; reactions are grouped by the subsystem or pathway that their identifiers have in BiGG, VMH, KEGG or MetaCyc, so a group may be only a fragment of its pathway.

- H2O + GTP => Formate + H+ + 7,8-Dihydroneopterin 3'-triphosphate in the cytosol. GTP 7,8-8,9-dihydrolase (EC 3.5.4.16), encoded by 152331_._14_._peg_._973.
- 1-4-Dihydroxy-2-naphthoate + Farnesylfarnesylgeraniol => CO2 + PPi + 2-Demethylmenaquinol 8 in the cytosol. 1,4-dihydroxy-2-naphthoate octaprenyltransferase (EC 2.5.1.74), no gene assigned.
- S-Adenosyl-L-methionine + 2-Demethylmenaquinol 8 => S-Adenosyl-homocysteine + H+ + Menaquinol 8 in the cytosol. S-adenosylmethione:2-demthylmenaquinole methyltransferase (menaquinone 8) (EC 2.1.1.163), no gene assigned.